One subsystem of Path2Models BMID000000140868, a genome-scale metabolic model of Clostridium botulinum (strain 657 / Type Ba4): 82 reactions and 92 genes.
The model assigns no subsystems; reactions are grouped by the KEGG pathway of their KEGG reaction, so a group may be only a fragment of its pathway. Arrows are two-way because the pipeline did not curate directions.

reaction | equation | compartment | EC | gene rule | PMID
ATP:UMP phosphotransferase | UDP + ADP <-> ATP + UMP(2-) | intracellular | 2.7.4.14, 2.7.4.22, 2.7.4.25, 2.7.4.4 | CLJ_B2657 or CLJ_B1986 or MetaCyc_GCP3_1960_MONOMER or MetaCyc_GCP3_2625_MONOMER | -
UMP:diphosphate phospho-alpha-D-ribosyltransferase | uracil + 5-phosphoribosyl diphosphate <-> diphosphate(3-) + UMP(2-) | intracellular | 2.4.2.9 | CLJ_B0183 or CLJ_B1580 or CLJ_B3048 or MetaCyc_GCP3_177_MONOMER or MetaCyc_GCP3_1557_MONOMER or MetaCyc_GCP3_3015_MONOMER | -
Orotidine-5'-phosphate:diphosphate phospho-alpha-D-ribosyl-transferase | orotate + 5-phosphoribosyl diphosphate <-> diphosphate(3-) + orotidine 5'-phosphate(3-) | intracellular | 2.4.2.10 | CLJ_B3508 or MetaCyc_GCP3_3467_MONOMER | -
orotidine-5'-phosphate carboxy-lyase (UMP-forming) | H(+) + orotidine 5'-phosphate(3-) <-> CO(2) + UMP(2-) | intracellular | 4.1.1.23 | CLJ_B3511 or MetaCyc_GCP3_3470_MONOMER | -
N-Carbamoyl-beta-alanine amidohydrolase | 2 H(+) + H2O + N-carbamoyl-beta-alaninate <-> CO(2) + beta-alanine zwitterion + NH4(+) | intracellular | 3.5.1.6 | MetaCyc_GCP3_1973_MONOMER | -
UTP:ammonia ligase (ADP-forming) | 2 H(+) + CTP(3-) + ADP + phosphate <-> UTP (3-) + NH4(+) + ATP | intracellular | 6.3.4.2 | CLJ_B0170 | -
Cytidine aminohydrolase | H(+) + H2O + cytidine <-> NH4(+) + uridine | intracellular | 3.5.4.5 | CLJ_B3203 or MetaCyc_GCP3_32_MONOMER or MetaCyc_GCP3_179_MONOMER or MetaCyc_GCP3_293_MONOMER or MetaCyc_GCP3_3616_MONOMER or MetaCyc_GCP3_3165_MONOMER | -
Cytosine aminohydrolase | H(+) + H2O + cytosine <-> NH4(+) + uracil | intracellular | 3.5.4.1 | CLJ_B2277 or MetaCyc_GCP3_2249_MONOMER | -
dCMP aminohydrolase | H(+) + H2O + dCMP(2-) <-> NH4(+) + dUMP | intracellular | 3.5.4.12, 3.5.4.14 | CLJ_B0185 or MetaCyc_GCP3_32_MONOMER or MetaCyc_GCP3_179_MONOMER or MetaCyc_GCP3_293_MONOMER | -
5,10-methylenetetrahydrofolate,NADPH:dUMP C-methyltransferase | H(+) + (6R)-5,10-methylenetetrahydrofolate + dUMP + NADPH <-> dTMP + NADP(+) + (6S)-5,6,7,8-tetrahydrofolate | intracellular | 2.1.1.148 | CLJ_B3811 or MetaCyc_GCP3_3764_MONOMER | -
5,10-Methylenetetrahydrofolate:dUMP C-methyltransferase | (6R)-5,10-methylenetetrahydrofolate + dUMP <-> dTMP + dihydrofolate(2-) | intracellular | 2.1.1.45 | CLJ_B0817 or MetaCyc_GCP3_800_MONOMER | -
ATP:dTMP phosphotransferase | dTDP + ADP <-> dTMP + ATP | intracellular | 2.7.4.12, 2.7.4.9 | CLJ_B0088 or MetaCyc_GCP3_82_MONOMER or MetaCyc_GCP3_1090_MONOMER | -
Thymidylate 5'-phosphohydrolase | H2O + dTMP <-> thymidine + phosphate | intracellular | 3.1.3.35, 3.1.3.5 | CLJ_B0281 | -
ATP:thymidine 5'-phosphotransferase | H(+) + dTMP + ADP <-> ATP + thymidine | intracellular | 2.7.1.21 | CLJ_B0174 or MetaCyc_GCP3_168_MONOMER | -
thymidine:phosphate deoxy-alpha-D-ribosyltransferase | thymidine + phosphate <-> thymine + 2-deoxy-alpha-D-ribose 1-phosphate(2-) | intracellular | 2.4.2.2, 2.4.2.4 | MetaCyc_GCP3_2010_MONOMER | -
deoxyuridine:orthophosphate 2-deoxy-D-ribosyltransferase | 2'-deoxyuridine + phosphate <-> uracil + 2-deoxy-alpha-D-ribose 1-phosphate(2-) | intracellular | 2.4.2.1, 2.4.2.2, 2.4.2.23, 2.4.2.4 | CLJ_B2037 or MetaCyc_GCP3_2010_MONOMER | -
uracil hydro-lyase (adding D-ribose 5-phosphate;pseudouridine-5'-phosphate-forming) | H2O + pseudouridine 5'-phosphate(2-) <-> uracil + D-ribose 5-phosphate | intracellular | 3.2.-.-, 4.2.1.70 | CLJ_B1210 | -
Uridine:phosphate alpha-D-ribosyltransferase | uridine + phosphate <-> uracil + alpha-D-ribose 1-phosphate(2-) | intracellular | 2.4.2.2, 2.4.2.3 | MetaCyc_GCP3_2010_MONOMER | -
Cytidine:orthophosphate alpha-D-ribosyltransferase | cytidine + phosphate <-> alpha-D-ribose 1-phosphate(2-) + cytosine | intracellular | 2.4.2.2 | CLJ_B2036 | -
Cytidine ribohydrolase | H2O + cytidine <-> beta-D-ribose + cytosine | intracellular | 3.2.2.1, 3.2.2.3, 3.2.2.8 | CLJ_B2036 | -
5,6-Dihydrouracil:NADP+ oxidoreductase | H(+) + uracil + NADPH <-> NADP(+) + 5,6-dihydrouracil | intracellular | 1.3.1.1, 1.3.1.2 | MetaCyc_GCP3_3013_MONOMER | -
5,6-Dihydrouracil amidohydrolase | H2O + 5,6-dihydrouracil <-> H(+) + N-carbamoyl-beta-alaninate | intracellular | 3.5.2.2 | CLJ_B3140 or MetaCyc_GCP3_3104_MONOMER | -
5,6-Dihydrouracil:NAD+ oxidoreductase | H(+) + NADH(2-) + uracil <-> 5,6-dihydrouracil + NAD(+) | intracellular | 1.3.1.1 | MetaCyc_GCP3_875_MONOMER or MetaCyc_GCP3_3013_MONOMER | -
(S)-dihydroorotate:NAD+ oxidoreductase | H(+) + NADH(2-) + orotate <-> (S)-dihydroorotate + NAD(+) | intracellular | 1.3.1.14, 1.3.3.2, 1.3.99.11 | CLJ_0029 or CLJ_B3509 or MetaCyc_GCP3_3468_MONOMER or MetaCyc_GCP3_3469_MONOMER | -
(S)-dihydroorotate amidohydrolase | H2O + (S)-dihydroorotate <-> H(+) + N-carbamoyl-L-aspartate(2-) | intracellular | 3.5.2.3 | CLJ_B3512 or MetaCyc_GCP3_3471_MONOMER | -
carbamoyl-phosphate:L-aspartate carbamoyltransferase | H(+) + N-carbamoyl-L-aspartate(2-) + phosphate <-> carbamoyl phosphate(2-) + L-aspartate(1-) | intracellular | 2.1.3.2 | CLJ_B3513 or CLJ_B3514 or MetaCyc_GCP3_3103_MONOMER or MetaCyc_GCP3_3472_MONOMER or MetaCyc_GCP3_3473_MONOMER | -
hydrogen-carbonate:L-glutamine amido-ligase (ADP-forming, carbamate-phosphorylating) | H2O + 2 ATP + L-glutamine zwitterion + bicarbonate <-> 2 H(+) + carbamoyl phosphate(2-) + 2 ADP + L-glutamate + phosphate | intracellular | 6.3.5.5 | CLJ_B2950 or MetaCyc_GCP3_1990_MONOMER | -
UTP:L-glutamine amido-ligase (ADP-forming) | 2 H(+) + CTP(3-) + ADP + L-glutamate + phosphate <-> UTP (3-) + H2O + ATP + L-glutamine zwitterion | intracellular | 6.3.4.2 | CLJ_B0170 or MetaCyc_GCP3_164_MONOMER | -
UTP:RNA uridylyltransferase | diphosphate(3-) + A 3'-phosphopolynucleotide <-> UTP (3-) + A 3'-phosphopolynucleotide | intracellular | 2.7.7.48, 2.7.7.52, 2.7.7.6 | CLJ_0143 or CLJ_B2743 or CLJ_B3760 or CLJ_B3796 or CLJ_B3797 | -
polyribonucleotide:phosphate uridylyltransferase | UDP + A 3'-phosphopolynucleotide <-> A 3'-phosphopolynucleotide + phosphate | intracellular | 2.7.7.8 | CLJ_B2637 | -
CTP:RNA cytidylyltransferase (DNA-directed) | A 3'-phosphopolynucleotide + CTP(3-) <-> diphosphate(3-) + A 3'-phosphopolynucleotide | intracellular | 2.7.7.48, 2.7.7.6 | CLJ_0143 or CLJ_B2743 or CLJ_B3760 or CLJ_B3796 or CLJ_B3797 | -
polyribonucleotide:phosphate cytidylyltransferase | CDP + A 3'-phosphopolynucleotide <-> A 3'-phosphopolynucleotide + phosphate | intracellular | 2.7.7.8 | CLJ_B2637 | -
Deoxycytidine triphosphate:DNA deoxynucleotidyltransferase (DNA-directed) | diphosphate(3-) + DNA <-> dCTP(3-) + DNA | intracellular | 2.7.7.7 | CLJ_0039 or CLJ_0096 or CLJ_0099 or CLJ_B0002 or CLJ_B0036 or CLJ_B0090 or CLJ_B0305 or CLJ_B2648 or CLJ_B3225 or CLJ_B3273 or CLJ_B3677 | -
dCTP:uridine 5'-phosphotransferase | 2 H(+) + dCDP + UMP(2-) <-> uridine + dCTP(3-) | intracellular | 2.7.1.48 | CLJ_B0243 or CLJ_B2784 | -
dCTP:cytidine 5'-phosphotransferase | 2 H(+) + CMP + dCDP <-> cytidine + dCTP(3-) | intracellular | 2.7.1.48 | CLJ_B0243 or CLJ_B2784 | -
ATP:cytidine 5'-phosphotransferase | H(+) + CMP + ADP <-> ATP + cytidine | intracellular | 2.7.1.-, 2.7.1.48, 2.7.1.76 | CLJ_B0243 or CLJ_B2784 | -
UTP:cytidine 5'-phosphotransferase | 2 H(+) + UDP + CMP <-> UTP (3-) + cytidine | intracellular | 2.7.1.48 | CLJ_B0243 or CLJ_B2784 | -
GTP:cytidine 5'-phosphotransferase | H(+) + cytidine + GTP <-> H(+) + GDP(2-) + CMP | intracellular | 2.7.1.-, 2.7.1.48 | CLJ_B0243 or CLJ_B2784 | -
GTP:uridine 5'-phosphotransferase | H(+) + uridine + GTP <-> H(+) + GDP(2-) + UMP(2-) | intracellular | 2.7.1.48 | CLJ_B0243 or CLJ_B2784 or MetaCyc_GCP3_235_MONOMER or MetaCyc_GCP3_2751_MONOMER | -
ATP:uridine 5'-phosphotransferase | H(+) + ADP + UMP(2-) <-> uridine + ATP | intracellular | 2.7.1.48 | CLJ_B0243 or CLJ_B2784 or MetaCyc_GCP3_235_MONOMER or MetaCyc_GCP3_2751_MONOMER | -
UTP:uridine 5'-phosphotransferase | 2 H(+) + UDP + UMP(2-) <-> UTP (3-) + uridine | intracellular | 2.7.1.48 | CLJ_B0243 or CLJ_B2784 | -
ITP:uridine 5'-phosphotransferase | 2 H(+) + UMP(2-) + IDP <-> uridine + ITP(3-) | intracellular | 2.7.1.48 | CLJ_B0243 or CLJ_B2784 | -
ITP:cytidine 5'-phosphotransferase | 2 H(+) + CMP + IDP <-> cytidine + ITP(3-) | intracellular | 2.7.1.48 | CLJ_B0243 or CLJ_B2784 | -
dATP:cytidine 5'-phosphotransferase | H(+) + CMP + dADP <-> dATP + cytidine | intracellular | 2.7.1.48 | CLJ_B0243 or CLJ_B2784 | -
dGTP:cytidine 5'-phosphotransferase | 2 H(+) + CMP + dGDP <-> cytidine + dGTP(3-) | intracellular | 2.7.1.48 | CLJ_B0243 or CLJ_B2784 | -
dTTP:cytidine 5'-phosphotransferase | 2 H(+) + dTDP + CMP <-> cytidine + dTTP(3-) | intracellular | 2.7.1.48 | CLJ_B0243 or CLJ_B2784 | -
dUTP:cytidine 5'-phosphotransferase | 2 H(+) + CMP + dUDP <-> cytidine + dUTP(3-) | intracellular | 2.7.1.48 | CLJ_B0243 or CLJ_B2784 | -
Cytidine-5'-monophosphate phosphohydrolase | H2O + CMP <-> cytidine + phosphate | intracellular | 3.1.3.1, 3.1.3.2, 3.1.3.5 | CLJ_B0281 | -
dUTP:uridine 5'-phosphotransferase | 2 H(+) + dUDP + UMP(2-) <-> uridine + dUTP(3-) | intracellular | 2.7.1.48 | CLJ_B0243 or CLJ_B2784 | -
2'-Deoxyuridine 5'-triphosphate:oxydized-thioredoxin 2'-oxidoreductase | thioredoxin disulfide + H2O + dUTP(3-) <-> UTP (3-) + thioredoxin | intracellular | 1.17.4.2 | CLJ_B0131 | -
2'-Deoxyuridine 5'-diphosphate:oxidized-thioredoxin 2'-oxidoreductase | thioredoxin + UDP <-> thioredoxin disulfide + H2O + dUDP | intracellular | 1.17.4.1 | CLJ_B3041 or CLJ_B3042 or MetaCyc_GCP3_3008_MONOMER or MetaCyc_GCP3_3009_MONOMER | -
ATP:dUMP phosphotransferase | dUDP + ADP <-> dUMP + ATP | intracellular | 2.7.4.14, 2.7.4.22, 2.7.4.25, 2.7.4.4, 2.7.4.9, 2.7.4.- | CLJ_B0088 | -
dUTP nucleotidohydrolase | H2O + dUTP(3-) <-> H(+) + diphosphate(3-) + dUMP | intracellular | 3.6.1.19, 3.6.1.23 | CLJ_B1276 or CLJ_B3542 or MetaCyc_GCP3_1257_MONOMER | -
ATP:deoxyuridine 5'-phosphotransferase | H(+) + dUMP + ADP <-> ATP + 2'-deoxyuridine | intracellular | 2.7.1.21, 2.7.1.76 | CLJ_B0174 or MetaCyc_GCP3_168_MONOMER | -
Deoxycytidine aminohydrolase | H(+) + H2O + 2'-deoxycytidine <-> NH4(+) + 2'-deoxyuridine | intracellular | 3.5.4.14, 3.5.4.5 | CLJ_B3203 | -
5-Methylcytosine aminohydrolase | H(+) + H2O + 5-methylcytosine <-> NH4(+) + thymine | intracellular | 3.5.4.1 | CLJ_B2277 | -
dCTP aminohydrolase | H(+) + H2O + dCTP(3-) <-> NH4(+) + dUTP(3-) | intracellular | 3.5.4.13, 3.5.4.14 | - | -
ATP:dUDP phosphotransferase | H(+) + ATP + dUDP <-> dUTP(3-) + ADP | intracellular | 2.7.4.6 | - | -
5,6-Dihydrothymine:NADP+ oxidoreductase | H(+) + thymine + NADPH <-> NADP(+) + 5,6-dihydrothymine | intracellular | 1.3.1.2 | MetaCyc_GCP3_3013_MONOMER | -
5,6-Dihydrothymine amidohydrolase | H2O + 5,6-dihydrothymine <-> H(+) + 3-ureido-isobutyrate | intracellular | 3.5.2.2 | CLJ_B3140 or MetaCyc_GCP3_3104_MONOMER | -
5,6-Dihydrothymine:NAD+ oxidoreductase | H(+) + NADH(2-) + thymine <-> 5,6-dihydrothymine + NAD(+) | intracellular | 1.3.1.1 | MetaCyc_GCP3_875_MONOMER or MetaCyc_GCP3_3013_MONOMER | -
NADPH:oxidized-thioredoxin oxidoreductase | H(+) + thioredoxin disulfide + NADPH <-> thioredoxin + NADP(+) | intracellular | 1.6.4.5, 1.8.1.9 | CLJ_B1297 or CLJ_B1302 or CLJ_B3741 or MetaCyc_GCP3_1278_MONOMER or MetaCyc_GCP3_1282_MONOMER | -
2'-Deoxyuridine 5'-triphosphate:oxydized-thioredoxin 2'-oxidoreductase | thioredoxin + CTP(3-) <-> thioredoxin disulfide + H2O + dCTP(3-) | intracellular | 1.17.4.2 | CLJ_B0131 | -
ATP:dCDP phosphotransferase | H(+) + ATP + dCDP <-> dCTP(3-) + ADP | intracellular | 2.7.4.6 | - | -
2'-Deoxycytidine diphosphate:oxidized-thioredoxin 2'-oxidoreductase | thioredoxin + CDP <-> thioredoxin disulfide + H2O + dCDP | intracellular | 1.17.4.1 | CLJ_B3041 or CLJ_B3042 | -
ATP:dCMP phosphotransferase | dCDP + ADP <-> dCMP(2-) + ATP | intracellular | 2.7.4.14, 2.7.4.25, 2.7.4.- | CLJ_B1986 or MetaCyc_GCP3_1960_MONOMER | -
2'-Deoxycytidine 5'-monophosphate phosphohydrolase | H2O + dCMP(2-) <-> 2'-deoxycytidine + phosphate | intracellular | 3.1.3.-, 3.1.3.5 | CLJ_B0281 | -
dCDP nucleotidohydrolase | H2O + dCDP <-> H(+) + dCMP(2-) + phosphate | intracellular | 3.6.1.12, 3.6.1.15, 3.6.1.19, 3.6.1.6, 3.6.1.9 | CLJ_B1986 | -
deoxythymidine triphosphate:DNA deoxynucleotidyltransferase (DNA-directed) | diphosphate(3-) + DNA <-> dTTP(3-) + DNA | intracellular | 2.7.7.7 | CLJ_0039 or CLJ_0096 or CLJ_0099 or CLJ_B0002 or CLJ_B0036 or CLJ_B0090 or CLJ_B0305 or CLJ_B2648 or CLJ_B3225 or CLJ_B3273 or CLJ_B3677 | -
dTTP:uridine 5'-phosphotransferase | 2 H(+) + dTDP + UMP(2-) <-> uridine + dTTP(3-) | intracellular | 2.7.1.48 | CLJ_B0243 or CLJ_B2784 | -
ATP:dTDP phosphotransferase | H(+) + dTDP + ATP <-> dTTP(3-) + ADP | intracellular | 2.7.4.6 | - | -
dATP:uridine 5'-phosphotransferase | H(+) + dADP + UMP(2-) <-> dATP + uridine | intracellular | 2.7.1.48 | CLJ_B0243 or CLJ_B2784 | -
dGTP:uridine 5'-phosphotransferase | 2 H(+) + dGDP + UMP(2-) <-> uridine + dGTP(3-) | intracellular | 2.7.1.48 | CLJ_B0243 or CLJ_B2784 | -
Uridine 5'-monophosphate phosphohydrolase | H2O + UMP(2-) <-> uridine + phosphate | intracellular | 3.1.3.1, 3.1.3.2, 3.1.3.25, 3.1.3.31, 3.1.3.5, 3.1.4.16 | CLJ_B0281 | -
Uridine triphosphate pyrophosphohydrolase | H(+) + diphosphate(3-) + UMP(2-) <-> UTP (3-) + H2O | intracellular | 3.1.3.31, 3.1.4.1, 3.6.1.19, 3.6.1.23, 3.6.1.8, 3.6.1.9 | CLJ_B3542 | -
ATP:UDP phosphotransferase | H(+) + UDP + ATP <-> UTP (3-) + ADP | intracellular | 2.7.4.6 | - | -
(S)-dihydroorotate:fumarate oxidoreductase | orotate + succinate(2-) <-> (S)-dihydroorotate + fumarate(2-) | intracellular | 1.3.98.1 | CLJ_0029 or CLJ_B3509 | -
(S)-dihydroorotate:quinone oxidoreductase | orotate + a quinol <-> a quinone + (S)-dihydroorotate | intracellular | 1.3.5.2 | CLJ_0029 or CLJ_B3509 | -
ATP:pseudouridine 5'-phosphotransferase | H(+) + pseudouridine 5'-phosphate(2-) + ADP <-> ATP + pseudouridine | intracellular | 2.7.1.83 | CLJ_B1209 | -
ATP:CMP phosphotransferase | CDP + ADP <-> ATP + CMP | intracellular | 2.7.4.14, 2.7.4.25, 2.7.4.3 | CLJ_B1986 or MetaCyc_GCP3_1960_MONOMER | -
CTP phosphohydrolase | H2O + CTP(3-) <-> H(+) + CDP + phosphate | intracellular | 3.1.3.2, 3.1.3.8, 3.1.4.16, 3.1.4.37, 3.6.1.15, 3.6.1.28, 3.6.1.3, 3.6.1.5, 3.6.1.6, 3.6.1.9, 3.6.3.44, 3.6.4.1, 3.6.4.12, 3.6.4.13, 3.6.4.2, 3.6.4.8, 3.6.4.9 | - | -
ATP:CDP phosphotransferase | H(+) + CDP + ATP <-> CTP(3-) + ADP | intracellular | 2.7.4.3, 2.7.4.6 | - | -

Genes: CLJ_B3041, CLJ_B3042, MetaCyc_GCP3_3008_MONOMER, MetaCyc_GCP3_3009_MONOMER, CLJ_B2657, CLJ_B1986, MetaCyc_GCP3_1960_MONOMER, MetaCyc_GCP3_2625_MONOMER, CLJ_B3811, MetaCyc_GCP3_3764_MONOMER, CLJ_B2950, MetaCyc_GCP3_1990_MONOMER, CLJ_B3513, CLJ_B3514, MetaCyc_GCP3_3103_MONOMER, MetaCyc_GCP3_3472_MONOMER, MetaCyc_GCP3_3473_MONOMER, CLJ_B3512, MetaCyc_GCP3_3471_MONOMER, CLJ_0029, CLJ_B3509, CLJ_B3508, MetaCyc_GCP3_3467_MONOMER, CLJ_B2637, CLJ_0143, CLJ_B2743, CLJ_B3760, CLJ_B3796, CLJ_B3797, CLJ_B0170, MetaCyc_GCP3_164_MONOMER, CLJ_B0183, CLJ_B1580, CLJ_B3048, MetaCyc_GCP3_177_MONOMER, MetaCyc_GCP3_1557_MONOMER, MetaCyc_GCP3_3015_MONOMER, CLJ_B0243, CLJ_B2784, MetaCyc_GCP3_235_MONOMER, MetaCyc_GCP3_2751_MONOMER, CLJ_B0281, CLJ_B3140, MetaCyc_GCP3_3104_MONOMER, CLJ_B3203, MetaCyc_GCP3_32_MONOMER, MetaCyc_GCP3_179_MONOMER, MetaCyc_GCP3_293_MONOMER, MetaCyc_GCP3_3616_MONOMER, MetaCyc_GCP3_3165_MONOMER, CLJ_B2277, MetaCyc_GCP3_2249_MONOMER, CLJ_B2036, CLJ_B1297, CLJ_B1302, CLJ_B3741, MetaCyc_GCP3_1278_MONOMER, MetaCyc_GCP3_1282_MONOMER, CLJ_B0131, CLJ_0039, CLJ_0096, CLJ_0099, CLJ_B0002, CLJ_B0036, CLJ_B0090, CLJ_B0305, CLJ_B2648, CLJ_B3225, CLJ_B3273, CLJ_B3677, CLJ_B0185, CLJ_B1276, CLJ_B3542, MetaCyc_GCP3_1257_MONOMER, CLJ_B0088, CLJ_B0174, MetaCyc_GCP3_168_MONOMER, CLJ_B2037, MetaCyc_GCP3_2010_MONOMER, CLJ_B0817, MetaCyc_GCP3_800_MONOMER, MetaCyc_GCP3_82_MONOMER, MetaCyc_GCP3_1090_MONOMER, CLJ_B1209, CLJ_B3511, MetaCyc_GCP3_3470_MONOMER, CLJ_B1210, MetaCyc_GCP3_3468_MONOMER, MetaCyc_GCP3_3469_MONOMER, MetaCyc_GCP3_3013_MONOMER, MetaCyc_GCP3_1973_MONOMER, MetaCyc_GCP3_875_MONOMER

Subsystem: Pyrimidine metabolism